One subsystem of Lactobacillus sp. UMNPBX17 (Tjmoutinho/Lactobacillus), a genome-scale metabolic model of Lactobacillus sp. UMNPBX17: 13 reactions and 11 genes.
The model file names no subsystems; reactions are grouped by the subsystem or pathway that their identifiers have in BiGG, VMH, KEGG or MetaCyc, so a group may be only a fragment of its pathway.

1. CDP-3,6-dideoxy-D-glucose 2-epimerase, EC 5.1.3.10
   CDPparatose <=> CDPtyvelose  (cytosol)
   Genes: 2042030_._3_._peg_._941

2. N-Acetyl-D-glucosamine-6-phosphate amidohydrolase, EC 3.5.1.25
   H2O + N-Acetyl-D-glucosamine 6-phosphate <=> Acetate + D-Glucosamine phosphate  (cytosol)
   Genes: 2042030_._3_._peg_._1044

3. D-glucosamine-6-phosphate aminohydrolase (ketol isomerizing), EC 3.5.99.6
   H2O + D-Glucosamine phosphate => NH3 + D-fructose-6-phosphate  (cytosol)
   Genes: 2042030_._3_._peg_._1975

4. D-Glucosamine 1-phosphate 1,6-phosphomutase, EC 5.4.2.10
   D-Glucosamine1-phosphate <=> D-Glucosamine phosphate  (cytosol)
   Genes: 2042030_._3_._peg_._533

5. UTP:alpha-D-xylose-1-phosphate uridylyltransferase, EC 2.7.7.11
   UTP + alpha-D-Xylose 1-phosphate <=> PPi + H+ + UDP-xylose  (cytosol)
   Genes: 2042030_._3_._peg_._2022 or 2042030_._3_._peg_._2023

6. UDP-N-acetylmuramate:NADP+ oxidoreductase, EC 1.1.1.158, 1.3.1.98
   NADP + UDP-MurNAc <=> NADPH + H+ + UDP-N-acetylglucosamine enolpyruvate  (cytosol)
   Genes: 2042030_._3_._peg_._540

7. Phosphoenolpyruvate:UDP-N-acetyl-D-glucosamine 1-carboxyvinyl-transferase, EC 2.5.1.7
   UDP-N-acetylglucosamine + Phosphoenolpyruvate <=> Phosphate + UDP-N-acetylglucosamine enolpyruvate  (cytosol)
   Genes: 2042030_._3_._peg_._1597

8. Acetyl-CoA:D-glucosamine-1-phosphate N-acetyltransferase, EC 2.3.1.157
   Acetyl-CoA + D-Glucosamine1-phosphate => CoA + H+ + N-Acetyl-D-glucosamine1-phosphate  (cytosol)
   Genes: 2042030_._3_._peg_._1314 and 2042030_._3_._peg_._1314

9. UTP:N-acetyl-alpha-D-glucosamine-1-phosphate uridylyltransferase, EC 2.7.7.23
   UTP + N-Acetyl-D-glucosamine1-phosphate <=> PPi + UDP-N-acetylglucosamine  (cytosol)
   Genes: 2042030_._3_._peg_._1314 and 2042030_._3_._peg_._1314

10. UDP-N-acetyl-D-glucosamine 2-epimerase, EC 3.2.1.183, 5.1.3.14
   H2O + UDP-N-acetylglucosamine => UDP + N-Acetyl-D-mannosamine  (cytosol)
   Genes: 2042030_._3_._peg_._941

11. UDP-N-acetyl-D-glucosamine 4-epimerase, EC 5.1.3.2, 5.1.3.7
   UDP-N-acetylglucosamine <=> UDP-N-acetyl-D-galactosamine  (cytosol)
   Genes: 2042030_._3_._peg_._393

12. UDP-N-acetyl-D-glucosamine 2-epimerase, EC 5.1.3.14
   UDP-N-acetylglucosamine <=> UDP-N-acetyl-D-mannosamine  (cytosol)
   Genes: 2042030_._3_._peg_._941

13. ATP:D-galacturonate 1-phosphotransferase, EC 2.7.1.44
   ATP + D-Galacturonate <=> ADP + H+ + D-Galacturonate 1-phosphate  (cytosol)
   Genes: 2042030_._3_._peg_._1197

Genes: 2042030_._3_._peg_._941, 2042030_._3_._peg_._393, 2042030_._3_._peg_._1044, 2042030_._3_._peg_._2022, 2042030_._3_._peg_._2023, 2042030_._3_._peg_._1975, 2042030_._3_._peg_._540, 2042030_._3_._peg_._1597, 2042030_._3_._peg_._1314, 2042030_._3_._peg_._1197, 2042030_._3_._peg_._533

Subsystem: Amino sugar and nucleotide sugar metabolism